A KEGG organism pathway
Organism: Arthrobacter sp. NyZ413 (Prokaryotes > Bacteria > Actinomycetota > Arthrobacter)
Genes are placed on KEGG's reference pathway by orthology. The organism may not use every step.

Reaction sequence 1
1) beta-D-Glucose 6-phosphate => D-Glucono-1,5-lactone 6-phosphate. beta-D-Glucose 6-phosphate + NADP+ <=> D-Glucono-1,5-lactone 6-phosphate + NADPH + H+ (R02736, EC 1.1.1.363, 1.1.1.49). Catalysed by glucose-6-phosphate 1-dehydrogenase: zwf (ABCW42_09680), zwf (ABCW42_11900), ABCW42_13070, zwf (ABCW42_19355). Alternatively: beta-D-Glucose 6-phosphate + NAD+ <=> D-Glucono-1,5-lactone 6-phosphate + NADH + H+ (R10907, EC 1.1.1.363). Catalysed by glucose-6-phosphate 1-dehydrogenase: zwf, ABCW42_13070.
2) D-Glucono-1,5-lactone 6-phosphate => 6-Phospho-D-gluconate. D-Glucono-1,5-lactone 6-phosphate + H2O <=> 6-Phospho-D-gluconate (R02035, EC 3.1.1.31). Catalysed by 6-phosphogluconolactonase: pgl (ABCW42_11910).
3) 6-Phospho-D-gluconate => D-Ribulose 5-phosphate. 6-Phospho-D-gluconate + NADP+ <=> D-Ribulose 5-phosphate + CO2 + NADPH + H+ (R01528, EC 1.1.1.44). Catalysed by 6-phosphogluconate dehydrogenase: gnd (ABCW42_00015), gndA (ABCW42_12880), gnd (ABCW42_19425). Alternatively: 6-Phospho-D-gluconate + NAD+ <=> D-Ribulose 5-phosphate + CO2 + NADH + H+ (R10221, EC 1.1.1.343). Catalysed by 6-phosphogluconate dehydrogenase: gnd, gndA.
4) D-Ribulose 5-phosphate <=> D-Xylulose 5-phosphate (R01529, EC 5.1.3.1). Catalysed by ribulose-phosphate 3-epimerase: rpe (ABCW42_08545), rpe (ABCW42_19295).
5) From the product of step 3: D-Ribulose 5-phosphate <=> D-Ribose 5-phosphate. D-Ribose 5-phosphate <=> D-Ribulose 5-phosphate (R01056, EC 5.3.1.6). Catalysed by ribose 5-phosphate isomerase B: ABCW42_01315, ABCW42_12715, ABCW42_17575, ABCW42_19305.
6) D-Ribose 5-phosphate + D-Xylulose 5-phosphate <=> Sedoheptulose 7-phosphate + D-Glyceraldehyde 3-phosphate. Sedoheptulose 7-phosphate + D-Glyceraldehyde 3-phosphate <=> D-Ribose 5-phosphate + D-Xylulose 5-phosphate (R01641, EC 2.2.1.1). Catalysed by transketolase: ABCW42_10170, tkt (ABCW42_11885), ABCW42_17545, ABCW42_17550, tkt (ABCW42_19285).
7) Sedoheptulose 7-phosphate + D-Glyceraldehyde 3-phosphate <=> D-Erythrose 4-phosphate + D-Fructose 6-phosphate (R08575, EC 2.2.1.2). Catalysed by transaldolase: tal (ABCW42_09595), tal (ABCW42_11890), tal (ABCW42_19290).
8) D-Erythrose 4-phosphate + D-Xylulose 5-phosphate <=> D-Fructose 6-phosphate + D-Glyceraldehyde 3-phosphate. D-Fructose 6-phosphate + D-Glyceraldehyde 3-phosphate <=> D-Erythrose 4-phosphate + D-Xylulose 5-phosphate (R01067, EC 2.2.1.1). Catalysed by transketolase: ABCW42_10170, tkt, ABCW42_17545, ABCW42_17550.
9) D-Fructose 6-phosphate <=> alpha-D-Glucose 6-phosphate. alpha-D-Glucose 6-phosphate <=> D-Fructose 6-phosphate (R13199, EC 5.3.1.9). Catalysed by glucose-6-phosphate isomerase: ABCW42_09685, ABCW42_11895.
10) alpha-D-Glucose 6-phosphate <=> beta-D-Glucose 6-phosphate (R02739, EC 5.3.1.9). Catalysed by glucose-6-phosphate isomerase: ABCW42_09685, ABCW42_11895.

Reaction sequence 2
1) D-Ribulose 5-phosphate + Formaldehyde <=> D-arabino-Hex-3-ulose 6-phosphate (R05338, EC 4.1.2.43). Catalysed by 3-hexulose-6-phosphate synthase: hxlA (ABCW42_11440), hxlA (ABCW42_19370).
2) D-arabino-Hex-3-ulose 6-phosphate <=> D-Fructose 6-phosphate (R05339, EC 5.3.1.27). Catalysed by 6-phospho-3-hexuloisomerase: hxlB (ABCW42_11445), hxlB (ABCW42_19375).
3) D-Fructose 6-phosphate => D-Fructose 1,6-bisphosphate. ATP + D-Fructose 6-phosphate <=> ADP + D-Fructose 1,6-bisphosphate (R00756, EC 2.7.1.11). Catalysed by ATP-dependent phosphofructokinase / diphosphate-dependent phosphofructokinase: ABCW42_03425, ABCW42_15730, ABCW42_19280.
4) D-Fructose 1,6-bisphosphate <=> D-Glyceraldehyde 3-phosphate. D-Fructose 1,6-bisphosphate <=> Glycerone phosphate + D-Glyceraldehyde 3-phosphate (R01068, EC 4.1.2.13). Catalysed by fructose-bisphosphate aldolase, class II: fbaA (ABCW42_01640), ABCW42_06720, ABCW42_20290.

Further reactions
2-Dehydro-3-deoxy-6-phospho-D-gluconate <=> D-Glyceraldehyde 3-phosphate + Pyruvate (R05605, EC 4.1.2.14). Catalysed by 2-dehydro-3-deoxyphosphogluconate aldolase / (4S)-4-hydroxy-2-oxoglutarate aldolase: ABCW42_10130.
D-Ribose 5-phosphate <=> 5-Phospho-alpha-D-ribose 1-diphosphate. ATP + D-Ribose 5-phosphate <=> AMP + 5-Phospho-alpha-D-ribose 1-diphosphate (R01049, EC 2.7.6.1). Catalysed by ribose-phosphate pyrophosphokinase: ABCW42_06285.
2-Dehydro-3-deoxy-D-gluconate => 2-Dehydro-3-deoxy-6-phospho-D-gluconate. ATP + 2-Dehydro-3-deoxy-D-gluconate <=> ADP + 2-Dehydro-3-deoxy-6-phospho-D-gluconate (R01541, EC 2.7.1.45). Catalysed by 2-dehydro-3-deoxygluconokinase: ABCW42_10125.
D-Xylulose 5-phosphate => D-Glyceraldehyde 3-phosphate. D-Xylulose 5-phosphate + Orthophosphate <=> Acetyl phosphate + D-Glyceraldehyde 3-phosphate + H2O (R01621, EC 4.1.2.9). Catalysed by xylulose-5-phosphate/fructose-6-phosphate phosphoketolase: ABCW42_09085.
D-Fructose 6-phosphate <=> D-Fructose 1,6-bisphosphate. Diphosphate + D-Fructose 6-phosphate <=> Orthophosphate + D-Fructose 1,6-bisphosphate (R00764, EC 2.7.1.90). Catalysed by ATP-dependent phosphofructokinase / diphosphate-dependent phosphofructokinase: ABCW42_03425, ABCW42_15730, ABCW42_19280.
D-Fructose 1,6-bisphosphate => D-Fructose 6-phosphate. D-Fructose 1,6-bisphosphate + H2O <=> D-Fructose 6-phosphate + Orthophosphate (R00762, EC 3.1.3.11). Catalysed by fructose-1,6-bisphosphatase II: glpX (ABCW42_06125).
alpha-D-Glucose 6-phosphate <=> beta-D-Fructose 6-phosphate (R02740, EC 5.3.1.9). Catalysed by glucose-6-phosphate isomerase: ABCW42_09685, ABCW42_11895.
D-Gluconic acid => 6-Phospho-D-gluconate. ATP + D-Gluconic acid <=> ADP + 6-Phospho-D-gluconate (R01737, EC 2.7.1.12). Catalysed by gluconokinase: ABCW42_14290.
D-Gluconic acid => 2-Keto-D-gluconic acid. D-Gluconic acid + FAD <=> 2-Keto-D-gluconic acid + FADH2 (R01741, EC 1.1.99.3). Catalysed by gluconate 2-dehydrogenase alpha chain: ABCW42_20330; gluconate 2-dehydrogenase gamma chain: ABCW42_20325.
D-Ribose <=> D-Ribose 5-phosphate. ATP + D-Ribose <=> ADP + D-Ribose 5-phosphate (R01051, EC 2.7.1.15). Catalysed by ribokinase: ABCW42_05425, ABCW42_18390.
alpha-D-Ribose 1-phosphate <=> D-Ribose 5-phosphate (R01057, EC 5.4.2.2). Catalysed by phosphoglucomutase: pgm (ABCW42_00285).
2-Deoxy-D-ribose 5-phosphate <=> D-Glyceraldehyde 3-phosphate. 2-Deoxy-D-ribose 5-phosphate <=> D-Glyceraldehyde 3-phosphate + Acetaldehyde (R01066, EC 4.1.2.4). Catalysed by deoxyribose-phosphate aldolase: deoC (ABCW42_06430).
Deoxyribose <=> 2-Deoxy-D-ribose 5-phosphate. 2-Deoxy-D-ribose 5-phosphate + ADP <=> Deoxyribose + ATP (R02750, EC 2.7.1.15). Catalysed by ribokinase: ABCW42_05425, ABCW42_18390.

This pathway is Pentose phosphate pathway - Arthrobacter sp. NyZ413.
KEGG pathway artn00030
Class: Metabolism > Carbohydrate metabolism

Modules complete in this genome
Glucuronate degradation, glucuronate => pyruvate + glyceraldehyde-3P (M00061)
Formaldehyde assimilation, ribulose monophosphate pathway (M00345)
Pentose phosphate pathway (Pentose phosphate cycle) (M00004)
PRPP biosynthesis, ribose-5P => PRPP (M00005)
Pentose phosphate pathway, oxidative phase, glucose-6P => ribulose-5P (M00006)
Pentose phosphate pathway, non-oxidative phase, fructose-6P => ribose-5P (M00007)
